One subsystem of AGORA2 Staphylococcus aureus subsp aureus 21196, a genome-scale metabolic model of Staphylococcus aureus subsp aureus 21196, version 2.01: 26 reactions and 27 genes.

- 5-Deoxyadenosine + H2O -> 5-deoxyribose + Adenine in the cytosol. 5-deoxyadenosine nuclosidase, no gene assigned.
- N(2)-acetyl-L-ornithine + 2-Oxoglutarate <-> 2-acetamido-5-oxopentanoate + L-glutamate in the cytosol. acetylornithine transaminase (EC 2.6.1.11), encoded by 904729.3.1144_7.peg. MetaNetX MNXR30610.
- N(2)-acetyl-L-ornithine + L-glutamate <-> N-acetyl-L-glutamate(2-) + Ornithine in the cytosol. ornithine transacetylase (EC 2.3.1.35), encoded by 904729.3.2441_17.peg. MetaNetX MNXR32051.
- N-acetyl-L-glutamate(2-) + ATP -> N-acetyl-L-gamma-glutamyl phosphate(3-) + ADP in the cytosol. acetylglutamate kinase (EC 2.7.2.8), encoded by 904729.3.1145_19_1.peg. MetaNetX MNXR382.
- 2-Oxoglutarate + Ornithine -> L-Glutamate 5-semialdehyde + L-glutamate in the cytosol. ornithine transaminase (EC 2.6.1.13), encoded by SA21196_RS10120. MetaNetX MNXR32050.
- S-Adenosyl-L-methionine + H+ -> S-Adenosylmethioninamine + CO2 in the cytosol. Adenosylmethionine Decarboxylase (EC 4.1.1.50), no gene assigned. Rhea 15984; KEGG R00178; MetaNetX MNXR95455.
- Allophanate + H2O + 3 H+ -> 2 CO2 + 2 Ammonium in the cytosol. allophanate hydrolase (EC 3.5.1.54), encoded by (SA21196_RS16015 or SA21196_RS14255) and (SA21196_RS14260 or SA21196_RS16020). MetaNetX MNXR81667.
- 4-Guanidinobutanamide + H2O -> 4-Guanidinobutanoate + Ammonium in the cytosol. amidase (EC 3.5.1.4), encoded by SA21196_RS16610. MetaNetX MNXR81677.
- H2O + 2-Phenylacetamide -> Ammonium + phenylacetate in the cytosol. amidase (EC 3.5.1.4), encoded by SA21196_RS16610. MetaNetX MNXR81678.
- Acetamide + H2O -> Acetate + Ammonium in the cytosol. amidase (EC 3.5.1.4), encoded by SA21196_RS16610. MetaNetX MNXR81680.
- Acrylamide + H2O -> acrylate + Ammonium in the cytosol. amidase (EC 3.5.1.4), encoded by SA21196_RS16610. MetaNetX MNXR81681.
- L-arginine + H2O -> L-citrulline + Ammonium in the cytosol. Arginine deiminase (EC 3.5.3.6), encoded by SA21196_RS09120. MetaNetX MNXR81722.
- L-arginine + H+ -> agmatinium(2+) + CO2 in the cytosol. arginine decarboxylase (EC 4.1.1.19), encoded by SA21196_RS08050. MetaNetX MNXR778.
- agmatinium(2+) + H2O -> Putrescine + Urea in the cytosol. agmatinase (EC 3.5.3.11), no gene assigned. MetaNetX MNXR558.
- H2O + 2 H+ + Urea -> CO2 + 2 Ammonium in the cytosol. urease (EC 3.5.1.5), encoded by (SA21196_RS05660 and SA21196_RS05655 and SA21196_RS05650) or (SA21196_RS05640 and SA21196_RS05645 and SA21196_RS05630 and SA21196_RS05635). MetaNetX MNXR84402.
- ATP + CO2 + Ammonium <-> ADP + Carbamoyl phosphate + 2 H+ in the cytosol. Carbamate kinase (EC 2.7.2.2), encoded by SA21196_RS09105 or SA21196_RS15125. MetaNetX MNXR81878.
- 2-Oxoglutarate + erythro-4-hydroxy-L-glutamate(1-) -> 4-hydroxy-2-oxoglutarate(2-) + L-glutamate in the cytosol. L-Erythro-4-Hydroxyglutamate:2-Oxoglutarate Aminotransferase (EC 2.6.1.1), encoded by SA21196_RS06135 or SA21196_RS11670. MetaNetX MNXR33771.
- 5-Methylthioadenosine + H2O -> 5-Methylthio-D-ribose + Adenine in the cytosol. methylthioadenosine nucleosidase (EC 3.2.2.16), encoded by SA21196_RS14215 and SA21196_RS14215. MetaNetX MNXR3638.
- L-arginine + H+ + NADPH + O2 -> H2O + NADP+ + N-(omega)-Hydroxyarginine in the cytosol. Nitric Oxide Synthase (Intermediate Forming) (EC 1.14.13.39), encoded by SA21196_RS11560. MetaNetX MNXR102006.
- NADPH + 2 N-(omega)-Hydroxyarginine + 2 O2 -> 2 L-citrulline + 2 H2O + H+ + NADP+ + 2 Nitric oxide in the cytosol. N-(omega)-Hydroxyarginine,NADPH:oxygen oxidoreductase (nitric-oxide-forming) (EC 1.14.13.165), encoded by SA21196_RS11560. MetaNetX MNXR79457.
- NADP+ + L-proline <-> 1-Pyrroline-5-carboxylate + 2 H+ + NADPH in the cytosol. L-ProlineNADP+ 5-oxidoreductase (EC 1.5.1.2), encoded by SA21196_RS13750. MetaNetX MNXR7299.
- NAD+ + L-proline -> 1-Pyrroline-5-carboxylate + 2 H+ + NADH in the cytosol. L-ProlineNAD+ 5-Oxidoreductase (EC 1.5.1.2, 1.5.99.8), encoded by SA21196_RS13750. Rhea 14108; KEGG R01248; MetaNetX MNXR102303.
- FAD + L-proline -> 1-Pyrroline-5-carboxylate + FADH2 + H+ in the cytosol. Proline Dehydrogenase (EC 1.5.-.-, 1.5.99.8), encoded by SA21196_RS07635. KEGG R10507; MetaNetX MNXR103187.
- trans-4-hydroxy-L-proline + FAD <-> L-1-Pyrroline-3-hydroxy-5-carboxylate + FADH2 + H+ in the cytosol. Proline dehydrogenase (trans-4-Hydroxy-L-proline) (EC 1.5.99.8), encoded by SA21196_RS07635. MetaNetX MNXR85051.
- Acetyl-CoA + Spermidine -> N(1)-acetylspermidinium(2+) + CoA + H+ in the cytosol. Spermidine acetyltransferase (EC 2.3.1.57), encoded by SA21196_RS04875. MetaNetX MNXR104491.
- Acetyl-CoA + Spermidine -> CoA + H+ + N(8)-acetylspermidinium(2+) in the cytosol. Spermidine acetyltransferase (N8) (EC 2.3.1.57, 2.6.1.29), encoded by SA21196_RS04875. MetaNetX MNXR104492.

Subsystem: Arginine and proline metabolism